blankName (JBiaggi/GECKO): Arachidonic acid metabolism
Organism: Yarrowia lipolytica CLIB122
12 reactions and 1 gene.

- H2O + leukotriene A4 + 1.00739 prot_Q6C3E5 -> (5S,6S)-di-HETE in the cytoplasm. leukotriene A4 hydrolase, encoded by YALI0F00396g.
- (5S,6S)-di-HETE + 6.17467 prot_Q6C3E5 -> H2O + leukotriene A4 in the cytoplasm. leukotriene A4 hydrolase (reversible), encoded by YALI0F00396g.
- H2O + leukotriene A4 + 1.00739 prot_Q6C3E5 -> Delta(6)-trans,Delta(8)-cis-leukotriene B4 in the cytoplasm. leukotriene A4 hydrolase, encoded by YALI0F00396g.
- Delta(6)-trans,Delta(8)-cis-leukotriene B4 + 7.92168 prot_Q6C3E5 -> H2O + leukotriene A4 in the cytoplasm. leukotriene A4 hydrolase (reversible), encoded by YALI0F00396g.
- H2O + leukotriene A4 + 1.00739 prot_Q6C3E5 -> leukotriene B4 in the cytoplasm. leukotriene A4 hydrolase, encoded by YALI0F00396g.
- leukotriene B4 + 7.92168 prot_Q6C3E5 -> H2O + leukotriene A4 in the cytoplasm. leukotriene A4 hydrolase (reversible), encoded by YALI0F00396g.
- H2O [nucleus] + leukotriene A4 [nucleus] + 1.00739 prot_Q6C3E5 [cytoplasm] -> (5S,6S)-di-HETE [nucleus]. leukotriene A4 hydrolase, encoded by YALI0F00396g.
- (5S,6S)-di-HETE [nucleus] + 6.17467 prot_Q6C3E5 [cytoplasm] -> H2O [nucleus] + leukotriene A4 [nucleus]. leukotriene A4 hydrolase (reversible), encoded by YALI0F00396g.
- H2O [nucleus] + leukotriene A4 [nucleus] + 1.00739 prot_Q6C3E5 [cytoplasm] -> Delta(6)-trans,Delta(8)-cis-leukotriene B4 [nucleus]. leukotriene A4 hydrolase, encoded by YALI0F00396g.
- Delta(6)-trans,Delta(8)-cis-leukotriene B4 [nucleus] + 7.92168 prot_Q6C3E5 [cytoplasm] -> H2O [nucleus] + leukotriene A4 [nucleus]. leukotriene A4 hydrolase (reversible), encoded by YALI0F00396g.
- H2O [nucleus] + leukotriene A4 [nucleus] + 1.00739 prot_Q6C3E5 [cytoplasm] -> leukotriene B4 [nucleus]. leukotriene A4 hydrolase, encoded by YALI0F00396g.
- leukotriene B4 [nucleus] + 7.92168 prot_Q6C3E5 [cytoplasm] -> H2O [nucleus] + leukotriene A4 [nucleus]. leukotriene A4 hydrolase (reversible), encoded by YALI0F00396g.